Glycerophospholipid metabolism in Bacillus subtilis subsp spizizenii DV1 B 1 (part 2 of 2)
Subsystem of AGORA2 Bacillus subtilis subsp spizizenii DV1 B 1, a genome-scale metabolic model of Bacillus subtilis subsp spizizenii DV1 B 1, version 2.01. It holds 180 reactions and 31 genes.

90. anteisoheptadecanoyl-Diacylglycerol kinase, EC 2.7.1.107
   1,2-Dianteisoheptadecanoyl-sn-glycerol + ATP → ADP + H+ + 1,2-dianteisoheptadecanoyl-sn-glycerol 3-phosphate (14-methyl-hexadecanoyl, anteiso-C17)  (cytosol)
   Genes: GYQ_RS0112710

91. isotetradecanoyl-glycerol-3-phosphate O-acyltransferase, EC 2.3.1.15
   Glycerol 3-phosphate + H+ + fa1coa,Iso-C14:0 CoA Isotetradecanoyl-CoA → 1-isotetradecanoyl-sn-glycerol 3-phosphate (12-methyl-tridecanoyl, iso-C14) + CoA  (cytosol)
   Genes: (GYQ_RS0109865 or GYQ_RS0109870) and GYQ_RS0108855

92. isotetradecanoyl-1-acylglycerol-3-phosphate O-acyltransferase, EC 2.3.1.51
   1-isotetradecanoyl-sn-glycerol 3-phosphate (12-methyl-tridecanoyl, iso-C14) + fa1coa,Iso-C14:0 CoA Isotetradecanoyl-CoA → CoA + H+ + 1,2-diisotetradecanoyl-sn-glycerol 3-phosphate (12-methyl-tridecanoyl, iso-C14)  (cytosol)
   Genes: GYQ_RS0105335

93. isotetradecanoyl-phosphatidate cytidylyltransferase, EC 2.7.7.41
   CTP + H+ + 1,2-diisotetradecanoyl-sn-glycerol 3-phosphate (12-methyl-tridecanoyl, iso-C14) → CDP-1,2-diisotetradecanoylglycerol (12-methyl-tridecanoyl, iso-C14) + Diphosphate  (cytosol)
   Genes: GYQ_RS0109195

94. isotetradecanoyl-CDPdiacylglycerolsn-glycerol-3-phosphate 3-phosphatidyltransferase, EC 2.7.8.5
   CDP-1,2-diisotetradecanoylglycerol (12-methyl-tridecanoyl, iso-C14) + Glycerol 3-phosphate → CMP + H+ + Phosphatidylglycerophosphate (12-methyltridecanoyl, iso-C14)  (cytosol)
   Genes: GYQ_RS0109375

95. isotetradecanoyl-CDPdiacylglycerol-serine O-phosphatidyltransferase, EC 2.7.8.8
   CDP-1,2-diisotetradecanoylglycerol (12-methyl-tridecanoyl, iso-C14) + L-serine → CMP + H+ + Phosphatidylserine (12-methyl-tridecanoyl, iso-C14)  (cytosol)
   Genes: GYQ_RS0101600 or GYQ_RS0113350

96. isotetradecanoyl-phosphatidylserine decarboxylase, EC 4.1.1.65
   H+ + Phosphatidylserine (12-methyl-tridecanoyl, iso-C14) → CO2 + Phosphatidylethanolamine (12-methyl-tridecanoyl, iso-C14)  (cytosol)
   Genes: GYQ_RS0101610

97. isopentadecanoyl-glycerol-3-phosphate O-acyltransferase, EC 2.3.1.15
   Glycerol 3-phosphate + H+ + fa3coa,Iso-C15:0 CoA Isopentadecanoyl-CoA → 1-isopentadecanoyl-sn-glycerol 3-phosphate (13-methyl-tetradecanoyl, iso-C15) + CoA  (cytosol)
   Genes: (GYQ_RS0109870 or GYQ_RS0109865) and GYQ_RS0108855

98. isopentadecanoyl-1-acylglycerol-3-phosphate O-acyltransferase, EC 2.3.1.51
   1-isopentadecanoyl-sn-glycerol 3-phosphate (13-methyl-tetradecanoyl, iso-C15) + fa3coa,Iso-C15:0 CoA Isopentadecanoyl-CoA → CoA + H+ + 1,2-diisopentadecanoyl-sn-glycerol 3-phosphate (13-methyl-tetradecanoyl, iso-C15)  (cytosol)
   Genes: GYQ_RS0105335

99. isopentadecanoyl-phosphatidate cytidylyltransferase, EC 2.7.7.41
   CTP + H+ + 1,2-diisopentadecanoyl-sn-glycerol 3-phosphate (13-methyl-tetradecanoyl, iso-C15) → CDP-1,2-diisopentadecanoylglycerol (13-methyl-tetradecanoyl, iso-C15) + Diphosphate  (cytosol)
   Genes: GYQ_RS0109195

100. isopentadecanoyl-CDPdiacylglycerolsn-glycerol-3-phosphate 3-phosphatidyltransferase, EC 2.7.8.5
   CDP-1,2-diisopentadecanoylglycerol (13-methyl-tetradecanoyl, iso-C15) + Glycerol 3-phosphate → CMP + H+ + Phosphatidylglycerophosphate (13-methyltetradecanoyl, iso-C15)  (cytosol)
   Genes: GYQ_RS0109375

101. isopentadecanoyl-CDPdiacylglycerol-serine O-phosphatidyltransferase, EC 2.7.8.8
   CDP-1,2-diisopentadecanoylglycerol (13-methyl-tetradecanoyl, iso-C15) + L-serine → CMP + H+ + Phosphatidylserine (13-methyl-tetradecanoyl, iso-C15)  (cytosol)
   Genes: GYQ_RS0101600 or GYQ_RS0113350

102. isopentadecanoyl-phosphatidylserine decarboxylase, EC 4.1.1.65
   H+ + Phosphatidylserine (13-methyl-tetradecanoyl, iso-C15) → CO2 + Phosphatidylethanolamine (13-methyl-tetradecanoyl, iso-C15)  (cytosol)
   Genes: GYQ_RS0101610

103. isohexadecanoyl-glycerol-3-phosphate O-acyltransferase, EC 2.3.1.15
   Glycerol 3-phosphate + H+ + fa6coa,Iso-C16:0 CoA Isohexadecanoyl-CoA → 1-isohexadecanoyl-sn-glycerol 3-phosphate (14-methyl-pentadecanoyl, iso-C16) + CoA  (cytosol)
   Genes: (GYQ_RS0109865 or GYQ_RS0109870) and GYQ_RS0108855

104. isohexadecanoyl-1-acylglycerol-3-phosphate O-acyltransferase, EC 2.3.1.51
   1-isohexadecanoyl-sn-glycerol 3-phosphate (14-methyl-pentadecanoyl, iso-C16) + fa6coa,Iso-C16:0 CoA Isohexadecanoyl-CoA → CoA + H+ + 1,2-diisohexadecanoyl-sn-glycerol 3-phosphate (14-methyl-pentadecanoyl, iso-C16)  (cytosol)
   Genes: GYQ_RS0105335

105. isohexadecanoyl-phosphatidate cytidylyltransferase, EC 2.7.7.41
   CTP + H+ + 1,2-diisohexadecanoyl-sn-glycerol 3-phosphate (14-methyl-pentadecanoyl, iso-C16) → CDP-1,2-diisohexadecanoylglycerol (14-methyl-pentadecanoyl, iso-C16) + Diphosphate  (cytosol)
   Genes: GYQ_RS0109195

106. isohexadecanoyl-CDPdiacylglycerolsn-glycerol-3-phosphate 3-phosphatidyltransferase, EC 2.7.8.5
   CDP-1,2-diisohexadecanoylglycerol (14-methyl-pentadecanoyl, iso-C16) + Glycerol 3-phosphate → CMP + H+ + Phosphatidylglycerophosphate (14-methylpentadecanoyl, iso-C16)  (cytosol)
   Genes: GYQ_RS0109375

107. isohexadecanoyl-CDPdiacylglycerol-serine O-phosphatidyltransferase, EC 2.7.8.8
   CDP-1,2-diisohexadecanoylglycerol (14-methyl-pentadecanoyl, iso-C16) + L-serine → CMP + H+ + Phosphatidylserine (14-methyl-pentadecanoyl, iso-C16)  (cytosol)
   Genes: GYQ_RS0101600 or GYQ_RS0113350

108. isohexadecanoyl-phosphatidylserine decarboxylase, EC 4.1.1.65
   H+ + Phosphatidylserine (14-methyl-pentadecanoyl, iso-C16) → CO2 + Phosphatidylethanolamine (14-methyl-pentadecanoyl, iso-C16)  (cytosol)
   Genes: GYQ_RS0101610

109. isoheptadecanoyl-glycerol-3-phosphate O-acyltransferase, EC 2.3.1.15
   Glycerol 3-phosphate + fa11coa, Iso-C17:0 CoA Isoheptadecanoyl-CoA → 1-isoheptadecanoyl-sn-glycerol 3-phosphate (15-methyl-hexadecanoyl, iso-C17) + CoA  (cytosol)
   Genes: GYQ_RS0108855 and (GYQ_RS0109865 or GYQ_RS0109870)

110. isoheptadecanoyl-1-acylglycerol-3-phosphate O-acyltransferase, EC 2.3.1.51
   1-isoheptadecanoyl-sn-glycerol 3-phosphate (15-methyl-hexadecanoyl, iso-C17) + fa11coa, Iso-C17:0 CoA Isoheptadecanoyl-CoA → CoA + 1,2-diisoheptadecanoyl-sn-glycerol 3-phosphate (15-methyl-hexadecanoyl, iso-C17)  (cytosol)
   Genes: GYQ_RS0105335

111. isoheptadecanoyl-phosphatidate cytidylyltransferase, EC 2.7.7.41
   CTP + H+ + 1,2-diisoheptadecanoyl-sn-glycerol 3-phosphate (15-methyl-hexadecanoyl, iso-C17) → CDP-1,2-diisoheptadecanoylglycerol (15-methyl-hexadecanoyl, iso-C17) + Diphosphate  (cytosol)
   Genes: GYQ_RS0109195

112. isoheptadecanoyl-CDPdiacylglycerolsn-glycerol-3-phosphate 3-phosphatidyltransferase, EC 2.7.8.5
   CDP-1,2-diisoheptadecanoylglycerol (15-methyl-hexadecanoyl, iso-C17) + Glycerol 3-phosphate → CMP + H+ + Phosphatidylglycerophosphate (15-methyl-hexadecanoyl, iso-C17)  (cytosol)
   Genes: GYQ_RS0109375

113. isoheptadecanoyl-Phosphatidylglycerophosphate phosphohydrolase, EC 3.1.3.27
   H2O + Phosphatidylglycerophosphate (15-methyl-hexadecanoyl, iso-C17) → Phosphatidylglycerol (15-methyl-hexadecanoyl, iso-C17) + phosphate  (cytosol)

114. isoheptadecanoyl-CDPdiacylglycerol-serine O-phosphatidyltransferase, EC 2.7.8.8
   CDP-1,2-diisoheptadecanoylglycerol (15-methyl-hexadecanoyl, iso-C17) + L-serine → CMP + H+ + Phosphatidylserine (15-methyl-hexadecanoyl, iso-C17)  (cytosol)
   Genes: GYQ_RS0113350 or GYQ_RS0101600

115. isoheptadecanoyl-phosphatidylserine decarboxylase, EC 4.1.1.65
   H+ + Phosphatidylserine (15-methyl-hexadecanoyl, iso-C17) → CO2 + Phosphatidylethanolamine (15-methyl-hexadecanoyl, iso-C17)  (cytosol)
   Genes: GYQ_RS0101610

116. isoheptadecanoyl-phosphatidic acid phosphatase, EC 3.1.3.4
   H2O + 1,2-diisoheptadecanoyl-sn-glycerol 3-phosphate (15-methyl-hexadecanoyl, iso-C17) → 1,2-Diisoheptadecanoyl-sn-glycerol + phosphate  (cytosol)

117. isoheptadecanoyl-Diacylglycerol kinase, EC 2.7.1.107
   1,2-Diisoheptadecanoyl-sn-glycerol + ATP → ADP + H+ + 1,2-diisoheptadecanoyl-sn-glycerol 3-phosphate (15-methyl-hexadecanoyl, iso-C17)  (cytosol)
   Genes: GYQ_RS0112710

118. glycerol-3-phosphate cytidylyltransferase, EC 2.7.7.39
   CTP + Glycerol 3-phosphate + H+ → CDPglycerol + Diphosphate  (cytosol)
   Genes: GYQ_RS0118120

119. Glycerol-3-Phosphate Dehydrogenase (NAD), EC 1.1.1.94
   Glycerol 3-phosphate + NAD+ ⇌ Dihydroxyacetone phosphate + H+ + NADH  (cytosol)
   Genes: GYQ_RS0111360

120. Alkaline Phosphatase, EC 3.1.3.1
   Dihydroxyacetone phosphate + H2O → glycerone + phosphate  (cytosol)
   Genes: GYQ_RS0103225 or GYQ_RS0105270

121. glycerol-3-phosphate dehydrogenase (NADP), EC 1.1.1.94
   Glycerol 3-phosphate + NADP+ → Dihydroxyacetone phosphate + H+ + NADPH  (cytosol)
   Genes: GYQ_RS0111360

122. glycerol-3-phosphate dehydrogenase (ubiquinone-8), EC 1.1.99.5
   Glycerol 3-phosphate + Ubiquinone-8 → Dihydroxyacetone phosphate + Ubiquinol-8  (cytosol)
   Genes: GYQ_RS0105220

123. glycerol-3-phosphate dehydrogenase (menaquinone-8), EC 1.1.99.5
   Glycerol 3-phosphate + Menaquinone 8 → Dihydroxyacetone phosphate + Menaquinol 8  (cytosol)
   Genes: GYQ_RS0105220

124. glycerol-3-phosphate dehydrogenase (demethylmenaquinone-8), EC 1.1.99.5
   2-Demethylmenaquinone 8 + Glycerol 3-phosphate → 2-Demethylmenaquinol 8 + Dihydroxyacetone phosphate  (cytosol)
   Genes: GYQ_RS0105220

125. glycerol 3 phosphate dehydrogenase FAD irreversible
   FAD + Glycerol 3-phosphate → Dihydroxyacetone phosphate + FADH2  (cytosol)
   Genes: GYQ_RS0105220

126. Phosphatidylserine syntase (n-C18:0), EC 2.7.8.8
   CDP-1,2-dioctadecanoylglycerol + L-serine → CMP + H+ + phosphatidylserine (dioctadecanoyl, n-C18:0)  (cytosol)
   Genes: GYQ_RS0113350 or GYQ_RS0101600

127. Phosphatidylserine decarboxylase (n-C18:0), EC 4.1.1.65
   H+ + phosphatidylserine (dioctadecanoyl, n-C18:0) → CO2 + phosphatidylethanolamine (dioctadecanoyl, n-C18:0)  (cytosol)
   Genes: GYQ_RS0101610

128. anteisopentadecanoyl-UDP-glucosyltransferase (monoglucosyl)
   1,2-Dianteisopentadecanoyl-sn-glycerol + UDPglucose ⇌ H+ + Monoglucosyl-1,2 dianteisopentadecanoylglycerol + UDP  (cytosol)
   Genes: GYQ_RS0110890 or GYQ_RS0107510

129. anteisopentadecanoyl-UDP-glucosyltransferase (diglucosyl)
   Monoglucosyl-1,2 dianteisopentadecanoylglycerol + UDPglucose ⇌ Diglucosyl-1,2 dianteisopentadecanoylglycerol + H+ + UDP  (cytosol)
   Genes: GYQ_RS0110890 or GYQ_RS0107510

130. apolipoprotein N acyl transferase, EC 2.3.1.-
   Acetyl-CoA + H2O + 2,3,4,5-Tetrahydrodipicolinate ⇌ N Acetyl L 2 amino 6 oxopimelate + CoA  (cytosol)
   Genes: 1051503.3.1528.peg

131. 6-carboxyhexanoate-CoA ligase, EC 6.2.1.14
   ATP + CoA + Pimelate → AMP + Pimeloyl-CoA + Diphosphate  (cytosol)

132. diacylglycerol kinase (n-C12:0), EC 2.7.1.107
   1,2-Diacyl-sn-glycerol (didodecanoyl, n-C12:0) + ATP → ADP + H+ + 1,2-didodecanoyl-sn-glycerol 3-phosphate  (cytosol)
   Genes: GYQ_RS0112710

133. diacylglycerol kinase (n-C14:0), EC 2.7.1.107
   1,2-Diacyl-sn-glycerol (ditetradecanoyl, n-C14:0) + ATP → ADP + H+ + 1,2-ditetradecanoyl-sn-glycerol 3-phosphate  (cytosol)
   Genes: GYQ_RS0112710

134. diacylglycerol kinase (n-C14:1), EC 2.7.1.107
   1,2-Diacyl-sn-glycerol (ditetradec-7-enoyl, n-C14:1) + ATP → ADP + H+ + 1,2-ditetradec-7-enoyl-sn-glycerol 3-phosphate  (cytosol)
   Genes: GYQ_RS0112710

135. diacylglycerol kinase (n-C16:0), EC 2.7.1.107
   1,2-Diacyl-sn-glycerol (dihexadecanoyl, n-C16:0) + ATP → ADP + H+ + 1,2-dihexadecanoyl-sn-glycerol 3-phosphate  (cytosol)
   Genes: GYQ_RS0112710

136. diacylglycerol kinase (n-C16:1), EC 2.7.1.107
   1,2-Diacyl-sn-glycerol (dihexadec-9-enoyl, n-C16:1) + ATP → ADP + H+ + 1,2-dihexadec-9-enoyl-sn-glycerol 3-phosphate  (cytosol)
   Genes: GYQ_RS0112710

137. diacylglycerol kinase (n-C18:0), EC 2.7.1.107
   1,2-Diacyl-sn-glycerol (dioctadecanoyl, n-C18:0) + ATP → ADP + H+ + 1,2-dioctadecanoyl-sn-glycerol 3-phosphate  (cytosol)
   Genes: GYQ_RS0112710

138. diacylglycerol kinase (n-C18:1), EC 2.7.1.107
   1,2-Diacyl-sn-glycerol (dioctadec-11-enoyl, n-C18:1) + ATP → ADP + H+ + 1,2-dioctadec-11-enoyl-sn-glycerol 3-phosphate  (cytosol)
   Genes: GYQ_RS0112710

139. Glycerophosphodiester Phosphodiesterase (Glycerophosphocholine), EC 3.1.4.2, 3.1.4.46
   sn-Glycero-3-phosphocholine + H2O → Choline + Glycerol 3-phosphate + H+  (cytosol)
   Genes: (GYQ_RS0105380 or GYQ_RS0112100) or (GYQ_RS0101535 or GYQ_RS0114485)

140. anteisopentadecanoyl-Diacylglycerol kinase, EC 2.7.1.107
   1,2-Dianteisopentadecanoyl-sn-glycerol + ATP → ADP + H+ + 1,2-dianteisopentadecanoyl-sn-glycerol 3-phosphate (12-methyl-tetradecanoyl, anteiso-C15)  (cytosol)
   Genes: GYQ_RS0112710

141. isohexadecanoyl-Diacylglycerol kinase, EC 2.7.1.107
   1,2-Diisohexadecanoyl-sn-glycerol + ATP → ADP + H+ + 1,2-diisohexadecanoyl-sn-glycerol 3-phosphate (14-methyl-pentadecanoyl, iso-C16)  (cytosol)
   Genes: GYQ_RS0112710

142. isopentadecanoyl-Diacylglycerol kinase, EC 2.7.1.107
   1,2-Diisopentadecanoyl-sn-glycerol + ATP → ADP + H+ + 1,2-diisopentadecanoyl-sn-glycerol 3-phosphate (13-methyl-tetradecanoyl, iso-C15)  (cytosol)
   Genes: GYQ_RS0112710

143. isotetradecanoyl-Diacylglycerol kinase, EC 2.7.1.107
   1,2-Diisotetradecanoyl-sn-glycerol + ATP → ADP + H+ + 1,2-diisotetradecanoyl-sn-glycerol 3-phosphate (12-methyl-tridecanoyl, iso-C14)  (cytosol)
   Genes: GYQ_RS0112710

144. Lysophospholipase L1 (2-acylglycerophosphoethanolamine, n-C12:0), EC 3.1.1.5
   1-Acyl-sn-glycero-3-phosphoethanolamine (n-C12:0) + H2O → laurate + sn-Glycero-3-phosphoethanolamine + H+  (cytosol)
   Genes: GYQ_RS0115360

145. Glycerophosphodiester phosphodiesterase (Glycerophosphoethanolamine), EC 3.1.4.46
   sn-Glycero-3-phosphoethanolamine + H2O → Ethanolamine + Glycerol 3-phosphate + H+  (cytosol)
   Genes: (GYQ_RS0105380 or GYQ_RS0112100) or (GYQ_RS0114485 or GYQ_RS0101535)

146. Lysophospholipase L1 (2-acylglycerophosphoethanolamine, n-C14:0), EC 3.1.1.5
   1-Acyl-sn-glycero-3-phosphoethanolamine (n-C14:0) + H2O → sn-Glycero-3-phosphoethanolamine + H+ + tetradecanoate (n-C14:0)  (cytosol)
   Genes: GYQ_RS0115360

147. Lysophospholipase L1 (2-acylglycerophosphoethanolamine, n-C14:1), EC 3.1.1.5
   1-Acyl-sn-glycero-3-phosphoethanolamine (n-C14:1) + H2O → sn-Glycero-3-phosphoethanolamine + H+ + tetradecenoate (n-C14:1)  (cytosol)
   Genes: GYQ_RS0115360

148. Lysophospholipase L1 (2-acylglycerophosphoethanolamine, n-C16:0), EC 3.1.1.5
   1-Acyl-sn-glycero-3-phosphoethanolamine (n-C16:0) + H2O → sn-Glycero-3-phosphoethanolamine + H+ + Hexadecanoate (n-C16:0)  (cytosol)
   Genes: GYQ_RS0115360

149. Lysophospholipase L1 (2-acylglycerophosphoethanolamine, n-C16:1), EC 3.1.1.5
   1-Acyl-sn-glycero-3-phosphoethanolamine (n-C16:1) + H2O → sn-Glycero-3-phosphoethanolamine + H+ + Hexadecenoate (n-C16:1)  (cytosol)
   Genes: GYQ_RS0115360

150. Lysophospholipase L1 (2-acylglycerophosphoethanolamine, n-C18:0), EC 3.1.1.5
   1-Acyl-sn-glycero-3-phosphoethanolamine (n-C18:0) + H2O → sn-Glycero-3-phosphoethanolamine + H+ + octadecanoate (n-C18:0)  (cytosol)
   Genes: GYQ_RS0115360

151. Lysophospholipase L1 (2-acylglycerophosphoethanolamine, n-C18:1), EC 3.1.1.5
   1-Acyl-sn-glycero-3-phosphoethanolamine (n-C18:1) + H2O → sn-Glycero-3-phosphoethanolamine + H+ + octadecenoate (n-C18:1)  (cytosol)
   Genes: GYQ_RS0115360

152. Lysophospholipase L1 (2-acylglycerophosphoglycerol, n-C12:0), EC 3.1.1.5
   1-Acyl-sn-glycero-3-phosphoglycerol (n-C12:0) + H2O → laurate + Glycerophosphoglycerol + H+  (cytosol)
   Genes: GYQ_RS0115360

153. Glycerophosphodiester phosphodiesterase (Glycerophosphoglycerol), EC 3.1.4.46
   Glycerophosphoglycerol + H2O → Glycerol 3-phosphate + Glycerol + H+  (cytosol)
   Genes: (GYQ_RS0105380 or GYQ_RS0112100) or (GYQ_RS0114485 or GYQ_RS0101535)

154. Lysophospholipase L1 (2-acylglycerophosphoglycerol, n-C14:0), EC 3.1.1.5
   1-Acyl-sn-glycero-3-phosphoglycerol (n-C14:0) + H2O → Glycerophosphoglycerol + H+ + tetradecanoate (n-C14:0)  (cytosol)
   Genes: GYQ_RS0115360

155. Lysophospholipase L1 (2-acylglycerophosphoglycerol, n-C14:1), EC 3.1.1.5
   1-Acyl-sn-glycero-3-phosphoglycerol (n-C14:1) + H2O → Glycerophosphoglycerol + H+ + tetradecenoate (n-C14:1)  (cytosol)
   Genes: GYQ_RS0115360

156. Lysophospholipase L1 (2-acylglycerophosphoglycerol, n-C16:0), EC 3.1.1.5
   1-Acyl-sn-glycero-3-phosphoglycerol (n-C16:0) + H2O → Glycerophosphoglycerol + H+ + Hexadecanoate (n-C16:0)  (cytosol)
   Genes: GYQ_RS0115360

157. Lysophospholipase L1 (2-acylglycerophosphoglycerol, n-C16:1), EC 3.1.1.5
   1-Acyl-sn-glycero-3-phosphoglycerol (n-C16:1) + H2O → Glycerophosphoglycerol + H+ + Hexadecenoate (n-C16:1)  (cytosol)
   Genes: GYQ_RS0115360

158. Lysophospholipase L1 (2-acylglycerophosphoglycerol, n-C18:0), EC 3.1.1.5
   1-Acyl-sn-glycero-3-phosphoglycerol (n-C18:0) + H2O → Glycerophosphoglycerol + H+ + octadecanoate (n-C18:0)  (cytosol)
   Genes: GYQ_RS0115360

159. Lysophospholipase L1 (2-acylglycerophosphoglycerol, n-C18:1), EC 3.1.1.5
   1-Acyl-sn-glycero-3-phosphoglycerol (n-C18:1) + H2O → Glycerophosphoglycerol + H+ + octadecenoate (n-C18:1)  (cytosol)
   Genes: GYQ_RS0115360

160. Lysophospholipase L2 (2-acylglycerophosphotidate, n-C12:0), EC 3.1.1.5
   2-dodecanoyl-sn-glycerol 3-phosphate + H2O → laurate + Glycerol 3-phosphate + 2 H+  (cytosol)
   Genes: GYQ_RS0115360

161. Lysophospholipase L2 (2-acylglycerophosphotidate, n-C14:0), EC 3.1.1.5
   2-tetradecanoyl-sn-glycerol 3-phosphate + H2O → Glycerol 3-phosphate + 2 H+ + tetradecanoate (n-C14:0)  (cytosol)
   Genes: GYQ_RS0115360

162. Lysophospholipase L2 (2-acylglycerophosphotidate, n-C14:1), EC 3.1.1.5
   2-tetradec-7-enoyl-sn-glycerol 3-phosphate + H2O → Glycerol 3-phosphate + 2 H+ + tetradecenoate (n-C14:1)  (cytosol)
   Genes: GYQ_RS0115360

163. Lysophospholipase L2 (2-acylglycerophosphotidate, n-C16:0), EC 3.1.1.5
   2-hexadecanoyl-sn-glycerol 3-phosphate + H2O → Glycerol 3-phosphate + 2 H+ + Hexadecanoate (n-C16:0)  (cytosol)
   Genes: GYQ_RS0115360

164. Lysophospholipase L2 (2-acylglycerophosphotidate, n-C16:1), EC 3.1.1.5
   2-hexadec-9-enoyl-sn-glycerol 3-phosphate + H2O → Glycerol 3-phosphate + 2 H+ + Hexadecenoate (n-C16:1)  (cytosol)
   Genes: GYQ_RS0115360

165. Lysophospholipase L2 (2-acylglycerophosphotidate, n-C18:0), EC 3.1.1.5
   2-octadecanoyl-sn-glycerol 3-phosphate + H2O → Glycerol 3-phosphate + 2 H+ + octadecanoate (n-C18:0)  (cytosol)
   Genes: GYQ_RS0115360

166. Lysophospholipase L2 (2-acylglycerophosphotidate, n-C18:1), EC 3.1.1.5
   2-octadec-11-enoyl-sn-glycerol 3-phosphate + H2O → Glycerol 3-phosphate + 2 H+ + octadecenoate (n-C18:1)  (cytosol)
   Genes: GYQ_RS0115360

167. Lysophospholipase L2 (2-acylglycerophosphoethanolamine, n-C12:0), EC 3.1.1.5
   2-Acyl-sn-glycero-3-phosphoethanolamine (n-C12:0) + H2O → laurate + sn-Glycero-3-phosphoethanolamine + H+  (cytosol)
   Genes: GYQ_RS0115360

168. Lysophospholipase L2 (2-acylglycerophosphoethanolamine, n-C14:0), EC 3.1.1.5
   2-Acyl-sn-glycero-3-phosphoethanolamine (n-C14:0) + H2O → sn-Glycero-3-phosphoethanolamine + H+ + tetradecanoate (n-C14:0)  (cytosol)
   Genes: GYQ_RS0115360

169. Lysophospholipase L2 (2-acylglycerophosphoethanolamine, n-C14:1), EC 3.1.1.5
   2-Acyl-sn-glycero-3-phosphoethanolamine (n-C14:1) + H2O → sn-Glycero-3-phosphoethanolamine + H+ + tetradecenoate (n-C14:1)  (cytosol)
   Genes: GYQ_RS0115360

170. Lysophospholipase L2 (2-acylglycerophosphoethanolamine, n-C16:0), EC 3.1.1.5
   2-Acyl-sn-glycero-3-phosphoethanolamine (n-C16:0) + H2O → sn-Glycero-3-phosphoethanolamine + H+ + Hexadecanoate (n-C16:0)  (cytosol)
   Genes: GYQ_RS0115360

171. Lysophospholipase L2 (2-acylglycerophosphoethanolamine, n-C16:1), EC 3.1.1.5
   2-Acyl-sn-glycero-3-phosphoethanolamine (n-C16:1) + H2O → sn-Glycero-3-phosphoethanolamine + H+ + Hexadecenoate (n-C16:1)  (cytosol)
   Genes: GYQ_RS0115360

172. Lysophospholipase L2 (2-acylglycerophosphoethanolamine, n-C18:0), EC 3.1.1.5
   2-Acyl-sn-glycero-3-phosphoethanolamine (n-C18:0) + H2O → sn-Glycero-3-phosphoethanolamine + H+ + octadecanoate (n-C18:0)  (cytosol)
   Genes: GYQ_RS0115360

173. Lysophospholipase L2 (2-acylglycerophosphoethanolamine, n-C18:1), EC 3.1.1.5
   2-Acyl-sn-glycero-3-phosphoethanolamine (n-C18:1) + H2O → sn-Glycero-3-phosphoethanolamine + H+ + octadecenoate (n-C18:1)  (cytosol)
   Genes: GYQ_RS0115360

174. Lysophospholipase L2 (2-acylglycerophosphoglycerol, n-C12:0), EC 3.1.1.5
   2-Acyl-sn-glycero-3-phosphoglycerol (n-C12:0) + H2O → laurate + Glycerophosphoglycerol + H+  (cytosol)
   Genes: GYQ_RS0115360

175. Lysophospholipase L2 (2-acylglycerophosphoglycerol, n-C14:0), EC 3.1.1.5
   2-Acyl-sn-glycero-3-phosphoglycerol (n-C14:0) + H2O → Glycerophosphoglycerol + H+ + tetradecanoate (n-C14:0)  (cytosol)
   Genes: GYQ_RS0115360

176. Lysophospholipase L2 (2-acylglycerophosphoglycerol, n-C14:1), EC 3.1.1.5
   2-Acyl-sn-glycero-3-phosphoglycerol (n-C14:1) + H2O → Glycerophosphoglycerol + H+ + tetradecenoate (n-C14:1)  (cytosol)
   Genes: GYQ_RS0115360

177. Lysophospholipase L2 (2-acylglycerophosphoglycerol, n-C16:0), EC 3.1.1.5
   2-Acyl-sn-glycero-3-phosphoglycerol (n-C16:0) + H2O → Glycerophosphoglycerol + H+ + Hexadecanoate (n-C16:0)  (cytosol)
   Genes: GYQ_RS0115360

178. Lysophospholipase L2 (2-acylglycerophosphoglycerol, n-C16:1), EC 3.1.1.5
   2-Acyl-sn-glycero-3-phosphoglycerol (n-C16:1) + H2O → Glycerophosphoglycerol + H+ + Hexadecenoate (n-C16:1)  (cytosol)
   Genes: GYQ_RS0115360

179. Lysophospholipase L2 (2-acylglycerophosphoglycerol, n-C18:0), EC 3.1.1.5
   2-Acyl-sn-glycero-3-phosphoglycerol (n-C18:0) + H2O → Glycerophosphoglycerol + H+ + octadecanoate (n-C18:0)  (cytosol)
   Genes: GYQ_RS0115360

180. Lysophospholipase L2 (2-acylglycerophosphoglycerol, n-C18:1), EC 3.1.1.5
   2-Acyl-sn-glycero-3-phosphoglycerol (n-C18:1) + H2O → Glycerophosphoglycerol + H+ + octadecenoate (n-C18:1)  (cytosol)
   Genes: GYQ_RS0115360